Intracellular demand in Acinetobacter baumannii strain 470.3347
Subsystem of iCN718 strain model 470.3347, a genome-scale metabolic model of Acinetobacter baumannii strain 470.3347. It holds 8 reactions.

Boundary reactions, cytosol, leaves the system: L-Methionine; protein; RNA c; Cav c; Phospholipid c; Lipids c; Lps c; Biomass: total.